# Selenocompound metabolism - Klebsiella sp. MPUS7
KEGG pathway klp00450
Organism: Klebsiella sp. MPUS7 (Prokaryotes > Bacteria > Enterobacteria > Klebsiella)
Derived from the reference map by orthology, which does not show that the pathway is active here.
Only part of this genome's gene assignments is listed here.
Class: Metabolism > Metabolism of other amino acids

[Reactions]
  L-Selenocysteine => L-Alanine + Hydrogen selenide. L-Selenocysteine + Reduced acceptor <=> Hydrogen selenide + L-Alanine + Acceptor (R03599, EC 4.4.1.16). Catalysed by cysteine desulfurase / selenocysteine lyase: sufS (GUC22_10885).
  Hydrogen selenide => Selenophosphoric acid. ATP + Hydrogen selenide + H2O <=> AMP + Selenophosphoric acid + Orthophosphate (R03595, EC 2.7.9.3). Catalysed by selenide, water dikinase: selD (GUC22_15450).
  Selenate => Adenylyl selenate. ATP + Selenate <=> Diphosphate + Adenylyl selenate (R04929, EC 2.7.7.4). Catalysed by sulfate adenylyltransferase subunit 1: cysN (GUC22_05090); sulfate adenylyltransferase subunit 2: cysD (GUC22_05085).
  L-Selenocysteine => L-Selenocystathionine. O-Phosphorylhomoserine + L-Selenocysteine <=> L-Selenocystathionine + Orthophosphate (R04944, EC 2.5.1.48). Catalysed by cystathionine gamma-synthase: metB (GUC22_26425).
  L-Selenocystathionine => Selenohomocysteine. L-Selenocystathionine + H2O <=> Selenohomocysteine + Ammonia + Pyruvate (R04941, EC 4.4.1.13). Catalysed by cysteine-S-conjugate beta-lyase: metC (GUC22_03580); cysteine-S-conjugate beta-lyase: GUC22_11630.
  Selenohomocysteine => L-Selenomethionine. Selenohomocysteine + 5-Methyltetrahydropteroyltri-L-glutamate <=> L-Selenomethionine + Tetrahydropteroyltri-L-glutamate (R09365, EC 2.1.1.13). Catalysed by 5-methyltetrahydrofolate--homocysteine methyltransferase: metH (GUC22_25555).
  L-Selenomethionine => Selenomethionyl-tRNA(Met). ATP + L-Selenomethionine + tRNA(Met) <=> AMP + Diphosphate + Selenomethionyl-tRNA(Met) (R04773, EC 6.1.1.10). Catalysed by methionyl-tRNA synthetase: metG (GUC22_08180).
  L-Selenocysteine => L-Selenocystathionine. O-Succinyl-L-homoserine + L-Selenocysteine <=> L-Selenocystathionine + Succinate (R04946, EC 2.5.1.48). Catalysed by cystathionine gamma-synthase: metB.
  Selenate => Selenite. Selenite + H2O + Ferricytochrome c <=> Selenate + Ferrocytochrome c (R07229, EC 1.97.1.9). Catalysed by putative selenate reductase: ygfK (GUC22_10360).
  Selenite => Hydrogen selenide. Hydrogen selenide + 3 NADP+ + 3 H2O <=> Selenite + 3 NADPH + 5 H+ (R03596, EC 1.8.1.9). Catalysed by thioredoxin reductase (NADPH): trxB (GUC22_17610).
  Methylselenic acid => Methaneselenol. 2 NADPH + 2 H+ + Methylselenic acid <=> 2 NADP+ + 2 H2O + Methaneselenol (R09372, EC 1.8.1.9). Catalysed by thioredoxin reductase (NADPH): trxB.
